A KEGG organism pathway
Organism: Thermoanaerobacterium thermosaccharolyticum M0795 (Prokaryotes > Bacteria > Clostridia > Thermoanaerobacterium)
Derived from the reference map by orthology, which does not show that the pathway is active here.

[Reaction sequence 1]
Step 1: GDP-mannose => GDP-4-dehydro-6-deoxy-D-mannose. GDP-mannose <=> GDP-4-dehydro-6-deoxy-D-mannose + H2O (R00888, EC 4.2.1.47). Catalysed by GDPmannose 4,6-dehydratase: Thethe_00866.
Step 2: GDP-4-dehydro-6-deoxy-D-mannose => GDP-L-fucose. GDP-L-fucose + NADP+ <=> GDP-4-dehydro-6-deoxy-D-mannose + NADPH + H+ (R05692, EC 1.1.1.271). Catalysed by GDP-L-fucose synthase: Thethe_00868.

[Further reactions]
* UDP-glucose => UDP-glucuronate. UDP-glucose + H2O + 2 NAD+ <=> UDP-glucuronate + 2 NADH + 2 H+ (R00286, EC 1.1.1.22). Catalysed by UDPglucose 6-dehydrogenase: Thethe_00869.
* dTDP-4-dehydro-beta-L-rhamnose => dTDP-L-rhamnose. dTDP-L-rhamnose + NADP+ <=> dTDP-4-dehydro-beta-L-rhamnose + NADPH + H+ (R02777, EC 1.1.1.133). Catalysed by dTDP-4-dehydrorhamnose reductase: Thethe_01108.
* UDP-N-acetyl-alpha-D-glucosamine <=> UDP-N-acetyl-D-mannosamine (R00420, EC 5.1.3.14). Catalysed by UDP-N-acetylglucosamine 2-epimerase (non-hydrolysing): Thethe_02578.
* D-Mannose 1-phosphate <=> GDP-mannose. GTP + D-Mannose 1-phosphate <=> Diphosphate + GDP-mannose (R00885, EC 2.7.7.13). Catalysed by mannose-1-phosphate guanylyltransferase: Thethe_00871.
* D-Glucose 1-phosphate <=> UDP-glucose. UTP + D-Glucose 1-phosphate <=> Diphosphate + UDP-glucose (R00289, EC 2.7.7.9). Catalysed by UTP--glucose-1-phosphate uridylyltransferase: Thethe_00973, Thethe_02090.
* N-Acetyl-alpha-D-glucosamine 1-phosphate => UDP-N-acetyl-alpha-D-glucosamine. UTP + N-Acetyl-alpha-D-glucosamine 1-phosphate <=> Diphosphate + UDP-N-acetyl-alpha-D-glucosamine (R00416, EC 2.7.7.23). Catalysed by bifunctional UDP-N-acetylglucosamine pyrophosphorylase / glucosamine-1-phosphate N-acetyltransferase: Thethe_00176.

[Other genes on the map]
* Thethe_00672: UDP-glucose-4-epimerase [K01784; EC 5.1.3.2]
* Thethe_02026: phosphomannose isomerase [K01809; EC 5.3.1.8]

Name of this pathway: O-Antigen nucleotide sugar biosynthesis - Thermoanaerobacterium thermosaccharolyticum M0795
KEGG pathway tto00541
Class: Metabolism > Glycan biosynthesis and metabolism

[Modules complete in this genome]
* GDP-L-Fuc biosynthesis, GDP-Man => GDP-L-Fuc (M01016)
